Alanine, aspartate and glutamate metabolism in Cupriavidus necator (strain ATCC 17699 / H16 / DSM 428 / Stanier 337)
Subsystem of Path2Models BMID000000141247, a genome-scale metabolic model of Cupriavidus necator (strain ATCC 17699 / H16 / DSM 428 / Stanier 337). It holds 32 reactions and 72 genes.
The model assigns no subsystems; reactions are grouped by the KEGG pathway of their KEGG reaction, so a group may be only a fragment of its pathway. Arrows are two-way because the pipeline did not curate directions.

1. 5-phosphoribosylamine:diphosphate phospho-alpha-D-ribosyltransferase (glutamate-amidating) (MNXR55597_i), EC 2.4.2.14
   H2O + L-glutamine zwitterion + 5-phosphoribosyl diphosphate <-> diphosphate(3-) + 5-phosphonato-D-ribosylaminium(1-) + L-glutamate  (intracellular)
   Genes: H16_A2607 or MetaCyc_GJUJ_339_MONOMER or MetaCyc_GJUJ_2574_MONOMER

2. hydrogen-carbonate:L-glutamine amido-ligase (ADP-forming, carbamate-phosphorylating) (MNXR33037_i), EC 6.3.5.5
   H2O + 2 ATP + L-glutamine zwitterion + bicarbonate <-> 2 H(+) + carbamoyl phosphate(2-) + 2 ADP + L-glutamate + phosphate  (intracellular)
   Genes: H16_A2106 or H16_A2452 or H16_A2454 or MetaCyc_GJUJ_2074_MONOMER or MetaCyc_GJUJ_2419_MONOMER or MetaCyc_GJUJ_2421_MONOMER

3. carbamoyl-phosphate:L-aspartate carbamoyltransferase (MNXR856_i), EC 2.1.3.2
   H(+) + N-carbamoyl-L-aspartate(2-) + phosphate <-> carbamoyl phosphate(2-) + L-aspartate(1-)  (intracellular)
   Genes: H16_A2913 or MetaCyc_GJUJ_2877_MONOMER

4. IMP:L-aspartate ligase (GDP-forming) (MNXR54990_i), EC 6.3.4.4
   H(+) + IMP(2-) + L-aspartate(1-) + GTP <-> 2 H(+) + GDP(2-) + N(6)-(1,2-dicarboxylatoethyl)-AMP(4-) + phosphate  (intracellular)
   Genes: H16_A2354 or H16_B1994 or MetaCyc_GJUJ_5694_MONOMER or MetaCyc_GJUJ_2322_MONOMER

5. N6-(1,2-dicarboxyethyl)AMP AMP-lyase (fumarate-forming) (MNXR514_i), EC 4.3.2.2
   AMP + fumarate(2-) <-> N(6)-(1,2-dicarboxylatoethyl)-AMP(4-)  (intracellular)
   Genes: H16_A3124 or MetaCyc_GJUJ_3088_MONOMER

6. L-aspartate:L-glutamine amido-ligase (AMP-forming) (MNXR33036_i), EC 6.3.5.4
   H2O + ATP + L-glutamine zwitterion + L-aspartate(1-) <-> H(+) + diphosphate(3-) + AMP + L-asparagine zwitterion + L-glutamate  (intracellular)
   Genes: H16_A3223 or H16_A1910 or H16_A2280 or H16_A3430 or H16_A3431

7. L-Asparagine amidohydrolase (MNXR842_i), EC 3.5.1.1, 3.5.1.38, 3.5.5.4
   NH4(+) + L-aspartate(1-) <-> L-asparagine zwitterion + H2O  (intracellular)
   Genes: H16_A2280 or H16_A1910 or H16_A3223 or MetaCyc_GJUJ_2070_MONOMER

8. L-aspartate:ammonia ligase (AMP-forming) (MNXR844_i), EC 6.3.1.1, 6.3.5.4
   H(+) + diphosphate(3-) + AMP + L-asparagine zwitterion <-> NH4(+) + ATP + L-aspartate(1-)  (intracellular)
   Genes: H16_A1910 or H16_A2280 or H16_A3223

9. L-aspartate 4-carboxy-lyase (L-alanine-forming) (MNXR5617_i), EC 4.1.1.12
   H(+) + L-aspartate(1-) <-> CO(2) + L-alanine zwitterion  (intracellular)
   Genes: H16_A3009

10. L-Alanine:glyoxylate aminotransferase (MNXR574_i), EC 2.6.1.44
   pyruvate + glycine <-> L-alanine zwitterion + glyoxylate  (intracellular)
   Genes: H16_B1170 or H16_A2009 or H16_A2267

11. L-Alanine:2-oxoglutarate aminotransferase (MNXR32635_i), EC 2.6.1.2
   pyruvate + L-glutamate <-> 2-oxoglutarate + L-alanine zwitterion  (intracellular)
   Genes: H16_A2267 or H16_A2009 or H16_B1170 or MetaCyc_GJUJ_2235_MONOMER

12. L-Glutamate:NADP+ oxidoreductase (transaminating) (MNXR31609_i), EC 1.4.1.13
   H(+) + 2-oxoglutarate + L-glutamine zwitterion + NADPH <-> NADP(+) + 2 L-glutamate  (intracellular)
   Genes: H16_A3430 or H16_A3431 or H16_A0471 or H16_A1356 or H16_B1945 or H16_A3223 or MetaCyc_GJUJ_5892_MONOMER or MetaCyc_GJUJ_5893_MONOMER or MetaCyc_GJUJ_5894_MONOMER or MetaCyc_GJUJ_3394_MONOMER or MetaCyc_GJUJ_3395_MONOMER

13. L-glutamate:NAD+ oxidoreductase (transaminating) (MNXR31608_i), EC 1.4.1.14
   H(+) + NADH(2-) + 2-oxoglutarate + L-glutamine zwitterion <-> NAD(+) + 2 L-glutamate  (intracellular)
   Genes: H16_A3430 or H16_A3431 or H16_A0471 or H16_A1356 or H16_B1945 or H16_A3223

14. L-glutamate:NAD+ oxidoreductase (deaminating) (MNXR32818_i), EC 1.4.1.2, 1.4.1.3, 1.4.1.4
   H2O + NAD(+) + L-glutamate <-> H(+) + NADH(2-) + NH4(+) + 2-oxoglutarate  (intracellular)
   Genes: H16_A1356 or H16_A0471 or H16_B1945 or H16_A3430 or H16_A3431 or MetaCyc_GJUJ_1353_MONOMER

15. L-Glutamate:NADP+ oxidoreductase (deaminating) (MNXR33333_i), EC 1.4.1.13, 1.4.1.2, 1.4.1.3, 1.4.1.4
   H2O + NADP(+) + L-glutamate <-> H(+) + NH4(+) + 2-oxoglutarate + NADPH  (intracellular)
   Genes: H16_A0471 or H16_B1945 or H16_A1356 or H16_A3430 or H16_A3431 or MetaCyc_GJUJ_5645_MONOMER or MetaCyc_GJUJ_5892_MONOMER or MetaCyc_GJUJ_5893_MONOMER or MetaCyc_GJUJ_5894_MONOMER or MetaCyc_GJUJ_3394_MONOMER or MetaCyc_GJUJ_3395_MONOMER or MetaCyc_GJUJ_471_MONOMER

16. 4-aminobutanoate:2-oxoglutarate aminotransferase (MNXR30569_i), EC 2.6.1.19
   4-oxobutanoate + L-glutamate <-> 4-aminobutanoate + 2-oxoglutarate  (intracellular)
   Genes: H16_B0981 or MetaCyc_GJUJ_4687_MONOMER

17. 4-aminobutyrate transaminase (pyruvate dependent) (MNXR22781_i), EC 2.6.1.-, 2.6.1.96
   4-oxobutanoate + L-alanine zwitterion <-> 4-aminobutanoate + pyruvate  (intracellular)
   Genes: H16_B0981

18. L-Alanine:NAD+ oxidoreductase (deaminating) (MNXR621_i), EC 1.4.1.1
   H2O + L-alanine zwitterion + NAD(+) <-> H(+) + NADH(2-) + NH4(+) + pyruvate  (intracellular)
   Genes: H16_A2009 or H16_A2267 or H16_B1170 or MetaCyc_GJUJ_1977_MONOMER

19. Succinate-semialdehyde:NAD+ oxidoreductase (MNXR4909_i), EC 1.2.1.16, 1.2.1.24
   2 H(+) + NADH(2-) + succinate(2-) <-> 4-oxobutanoate + H2O + NAD(+)  (intracellular)
   Genes: H16_B0982 or H16_B1179 or H16_B1537 or H16_B2057

20. (S)-1-pyrroline-5-carboxylate:NAD+ oxidoreductase (MNXR32068_i), EC 1.5.1.-, 1.5.1.12
   2 H2O + (S)-1-pyrroline-5-carboxylate + NAD(+) <-> H(+) + NADH(2-) + L-glutamate  (intracellular)
   Genes: H16_A3631

21. L-Glutamate:ammonia ligase (ADP-forming) (MNXR32767_i), EC 6.3.1.2
   H(+) + L-glutamine zwitterion + ADP + phosphate <-> NH4(+) + ATP + L-glutamate  (intracellular)
   Genes: H16_A2335 or H16_B0618 or H16_B2191 or H16_A1910 or MetaCyc_GJUJ_4325_MONOMER or MetaCyc_GJUJ_5891_MONOMER or MetaCyc_GJUJ_2303_MONOMER

22. L-Glutamine amidohydrolase (MNXR32746_i), EC 1.4.1.13, 1.4.7.1, 3.5.1.2, 3.5.1.38, 4.3.3.6, 6.3.5.4, 6.3.5.5
   H2O + L-glutamine zwitterion <-> NH4(+) + L-glutamate  (intracellular)
   Genes: H16_A1910 or H16_A2335 or H16_B0618 or H16_B2191 or MetaCyc_GJUJ_5892_MONOMER or MetaCyc_GJUJ_5893_MONOMER or MetaCyc_GJUJ_5894_MONOMER or MetaCyc_GJUJ_2074_MONOMER or MetaCyc_GJUJ_2419_MONOMER or MetaCyc_GJUJ_2421_MONOMER or MetaCyc_GJUJ_3394_MONOMER or MetaCyc_GJUJ_3395_MONOMER or MetaCyc_GJUJ_1879_MONOMER or MetaCyc_GJUJ_2248_MONOMER

23. (S)-1-pyrroline-5-carboxylate:NADP+ oxidoreductase (MNXR32829_i), EC 1.5.1.12
   2 H2O + (S)-1-pyrroline-5-carboxylate + NADP(+) <-> H(+) + NADPH + L-glutamate  (intracellular)
   Genes: H16_A3631 or MetaCyc_GJUJ_3595_MONOMER

24. L-glutamine:D-fructose-6-phosphate isomerase (deaminating) (MNXR37162_i), EC 2.6.1.16
   L-glutamine zwitterion + beta-D-fructofuranose 6-phosphate(2-) <-> 2-ammonio-2-deoxy-D-glucopyranose 6-phosphate(1-) + L-glutamate  (intracellular)
   Genes: H16_A0263 or H16_A0315 or H16_A2347 or MetaCyc_GJUJ_263_MONOMER

25. L-Aspartate:2-oxoglutarate aminotransferase (MNXR32641_i), EC 2.6.1.1
   oxaloacetate + L-glutamate <-> 2-oxoglutarate + L-aspartate(1-)  (intracellular)
   Genes: H16_A2267 or MetaCyc_GJUJ_2973_MONOMER

26. aspartate racemase (MNXR6487_i), EC 5.1.1.13
   D-aspartate(1-) <-> L-aspartate(1-)  (intracellular)
   Genes: H16_B2421 or MetaCyc_GJUJ_6121_MONOMER

27. L-Aspartic acid:oxygen oxidoreductase (deaminating) (MNXR863_i), EC 1.4.3.15, 1.4.3.16, 1.4.3.2
   H2O + dioxygen + L-aspartate(1-) <-> NH4(+) + hydrogen peroxide + oxaloacetate  (intracellular)
   Genes: H16_A3036

28. L-Aspartate ammonia-lyase (MNXR869_i), EC 3.5.1.38, 4.3.1.1
   NH4(+) + fumarate(2-) <-> L-aspartate(1-)  (intracellular)
   Genes: H16_A1910

29. L-Citrulline:L-aspartate ligase (AMP-forming) (MNXR783_i), EC 6.3.4.5
   H(+) + diphosphate(3-) + AMP + (N(omega)-L-arginino)succinate(1-) <-> L-citrulline zwitterion + ATP + L-aspartate(1-)  (intracellular)
   Genes: H16_B2531 or MetaCyc_GJUJ_6231_MONOMER

30. L-alanine:oxaloacetate aminotransferase (MNXR14595_i), EC 2.6.1.12
   pyruvate + L-aspartate(1-) <-> L-alanine zwitterion + oxaloacetate  (intracellular)
   Genes: H16_A2009 or H16_A2267 or H16_B1170

31. Succinate-semialdehyde:NADP+ oxidoreductase (MNXR4910_i), EC 1.2.1.16, 1.2.1.79
   2 H(+) + succinate(2-) + NADPH <-> 4-oxobutanoate + H2O + NADP(+)  (intracellular)
   Genes: H16_B0982 or H16_B1179 or H16_B1537 or H16_B2057 or MetaCyc_GJUJ_4688_MONOMER or MetaCyc_GJUJ_4885_MONOMER or MetaCyc_GJUJ_5240_MONOMER or MetaCyc_GJUJ_5757_MONOMER

32. 2-(Nomega-L-arginino)succinate arginine-lyase (fumarate-forming) (MNXR782_i), EC 4.3.2.1
   L-argininium(1+) + fumarate(2-) <-> (N(omega)-L-arginino)succinate(1-)  (intracellular)
   Genes: H16_A2925 or MetaCyc_GJUJ_2889_MONOMER

Genes: H16_A2607, MetaCyc_GJUJ_339_MONOMER, MetaCyc_GJUJ_2574_MONOMER, H16_A3124, MetaCyc_GJUJ_3088_MONOMER, H16_A2354, H16_B1994, MetaCyc_GJUJ_5694_MONOMER, MetaCyc_GJUJ_2322_MONOMER, H16_A2106, H16_A2452, H16_A2454, MetaCyc_GJUJ_2074_MONOMER, MetaCyc_GJUJ_2419_MONOMER, MetaCyc_GJUJ_2421_MONOMER, H16_A2913, MetaCyc_GJUJ_2877_MONOMER, H16_A3223, H16_A1910, H16_A2280, H16_A3430, H16_A3431, H16_A3009, MetaCyc_GJUJ_2070_MONOMER, H16_B2421, MetaCyc_GJUJ_6121_MONOMER, H16_A3036, H16_B2531, MetaCyc_GJUJ_6231_MONOMER, H16_A2925, MetaCyc_GJUJ_2889_MONOMER, H16_B1170, H16_A2009, H16_A2267, MetaCyc_GJUJ_2235_MONOMER, MetaCyc_GJUJ_1977_MONOMER, H16_B0982, H16_B1179, H16_B1537, H16_B2057, MetaCyc_GJUJ_4688_MONOMER, MetaCyc_GJUJ_4885_MONOMER, MetaCyc_GJUJ_5240_MONOMER, MetaCyc_GJUJ_5757_MONOMER, H16_A0471, H16_A1356, H16_B1945, MetaCyc_GJUJ_5892_MONOMER, MetaCyc_GJUJ_5893_MONOMER, MetaCyc_GJUJ_5894_MONOMER, MetaCyc_GJUJ_3394_MONOMER, MetaCyc_GJUJ_3395_MONOMER, MetaCyc_GJUJ_1353_MONOMER, MetaCyc_GJUJ_5645_MONOMER, MetaCyc_GJUJ_471_MONOMER, H16_B0981, MetaCyc_GJUJ_4687_MONOMER, H16_A2335, H16_B0618, H16_B2191, MetaCyc_GJUJ_4325_MONOMER, MetaCyc_GJUJ_5891_MONOMER, MetaCyc_GJUJ_2303_MONOMER, MetaCyc_GJUJ_1879_MONOMER, MetaCyc_GJUJ_2248_MONOMER, H16_A3631, MetaCyc_GJUJ_3595_MONOMER, H16_A0263, H16_A0315, H16_A2347, MetaCyc_GJUJ_263_MONOMER, MetaCyc_GJUJ_2973_MONOMER